One subsystem of model (SysBioInra/RBApy), a genome-scale metabolic model of Arabidopsis thaliana: 19 reactions and 20 genes.

reaction | equation | compartment | EC | gene rule | PMID
LOX3 (Lipoxygenase 3); iron ion binding / lipoxygenase/ metal ion binding / oxidoreductase, acting on single donors with incorporation of molecular oxygen, incorporation of two atoms of oxygen | (9Z,12Z,15Z)-Octadecatrienoic acid + Oxygen_c => 9(S)-HPOT | cytosol | 1.13.11.12 | LOX3 [AT1G17420] or LOX1 [AT1G55020] or LOX6 [AT1G67560] or LOX4 [AT1G72520] or LOX5 [AT3G22400] or LOX2 [AT3G45140] | -
AOS (ALLENE OXIDE SYNTHASE); hydro-lyase/ oxygen binding | 9(S)-HPOT => 9,10-EOT + H2O_c | cytosol | 4.2.1.92 | AOS [AT5G42650] | -
MFP2 (MULTIFUNCTIONAL PROTEIN); enoyl-CoA hydratase | trans-2-Enoyl-OPC8-CoA + H2O_c => 3-Hydroxy-OPC8-CoA | cytosol | 4.2.1.17, 1.1.1.35, 1.1.1.211 | MFP2 [AT3G06860] or AIM1 [AT4G29010] | -
MFP2 (MULTIFUNCTIONAL PROTEIN); enoyl-CoA hydratase | 3-Hydroxy-OPC8-CoA + NAD+ => 3-Oxo-OPC8-CoA + NADH + H+_c | cytosol | 4.2.1.17, 1.1.1.35, 1.1.1.211 | MFP2 [AT3G06860] or AIM1 [AT4G29010] | -
acetyl-CoA C-acyltransferase, putative / 3-ketoacyl-CoA thiolase, putative | CoA_c + 3-Oxo-OPC8-CoA => OPC6-CoA + Acetyl-CoA | cytosol | 2.3.1.16 | PKT4 [AT1G04710] or PKT3 [AT2G33150] or KAT5 [AT5G48880] | -
ACX3 (ACYL-COA OXIDASE 3); acyl-CoA oxidase | OPC6-CoA + FAD => trans-2-Enoyl-OPC6-CoA + FADH2 | cytosol | 1.3.3.6 | ACX3 [AT1G06290] or ACX6 [AT1G06310] or ACX5 [AT2G35690] or ACX4 [AT3G51840] or ACX1 [AT4G16760] or ACX2 [AT5G65110] | -
MFP2 (MULTIFUNCTIONAL PROTEIN); enoyl-CoA hydratase | trans-2-Enoyl-OPC6-CoA + H2O_c => 3-Hydroxy-OPC6-CoA | cytosol | 4.2.1.17, 1.1.1.35, 1.1.1.211 | MFP2 [AT3G06860] or AIM1 [AT4G29010] | -
MFP2 (MULTIFUNCTIONAL PROTEIN); enoyl-CoA hydratase | 3-Hydroxy-OPC6-CoA + NAD+ => 3-Oxo-OPC6-CoA + NADH + H+_c | cytosol | 4.2.1.17, 1.1.1.35, 1.1.1.211 | MFP2 [AT3G06860] or AIM1 [AT4G29010] | -
acetyl-CoA C-acyltransferase, putative / 3-ketoacyl-CoA thiolase, putative | CoA_c + 3-Oxo-OPC6-CoA => OPC4-CoA + Acetyl-CoA | cytosol | 2.3.1.16 | PKT4 [AT1G04710] or PKT3 [AT2G33150] or KAT5 [AT5G48880] | -
ACX3 (ACYL-COA OXIDASE 3); acyl-CoA oxidase | OPC4-CoA + FAD => trans-2-Enoyl-OPC4-CoA + FADH2 | cytosol | 1.3.3.6 | ACX3 [AT1G06290] or ACX6 [AT1G06310] or ACX5 [AT2G35690] or ACX4 [AT3G51840] or ACX1 [AT4G16760] or ACX2 [AT5G65110] | -
MFP2 (MULTIFUNCTIONAL PROTEIN); enoyl-CoA hydratase | trans-2-Enoyl-OPC4-CoA + H2O_c => 3-Hydroxy-OPC4-CoA | cytosol | 4.2.1.17, 1.1.1.35, 1.1.1.211 | MFP2 [AT3G06860] or AIM1 [AT4G29010] | -
MFP2 (MULTIFUNCTIONAL PROTEIN); enoyl-CoA hydratase | 3-Hydroxy-OPC4-CoA + NAD+ => 3-Oxo-OPC4-CoA + NADH + H+_c | cytosol | 4.2.1.17, 1.1.1.35, 1.1.1.211 | MFP2 [AT3G06860] or AIM1 [AT4G29010] | -
acetyl-CoA C-acyltransferase, putative / 3-ketoacyl-CoA thiolase, putative | CoA_c + 3-Oxo-OPC4-CoA => (+)-7-Isojasmonic acid CoA + Acetyl-CoA | cytosol | 2.3.1.16 | PKT4 [AT1G04710] or PKT3 [AT2G33150] or KAT5 [AT5G48880] | -
HPL1 (HYDROPEROXIDE LYASE 1); heme binding / iron ion binding / monooxygenase | 9(S)-HPOT => 9-Oxononanoic acid + 3,6-Nonadienal | cytosol | 4.1.2.- | HPL1 [AT4G15440] | -
LOX3 (Lipoxygenase 3); iron ion binding / lipoxygenase/ metal ion binding / oxidoreductase, acting on single donors with incorporation of molecular oxygen, incorporation of two atoms of oxygen | (9Z,12Z,15Z)-Octadecatrienoic acid + Oxygen_c => 13(S)-HPOT | cytosol | 1.13.11.12 | LOX3 [AT1G17420] or LOX1 [AT1G55020] or LOX6 [AT1G67560] or LOX4 [AT1G72520] or LOX5 [AT3G22400] or LOX2 [AT3G45140] | -
AOS (ALLENE OXIDE SYNTHASE); hydro-lyase/ oxygen binding | 13(S)-HPOT => (9Z,15Z)-(13S)-12,13-Epoxyoctadeca-9,11,15-trienoic acid + H2O_c | cytosol | 4.2.1.92 | AOS [AT5G42650] | -
HPL1 (HYDROPEROXIDE LYASE 1); heme binding / iron ion binding / monooxygenase | 13(S)-HPOT => 12-Oxo-9(Z)-dodecenoic acid + 3-Hexenal | cytosol | 4.1.2.- | HPL1 [AT4G15440] | -
OPCL1 (OPC-8:0 COA LIGASE1); 4-coumarate-CoA ligase | ATP_c + 8-[(1R,2R)-3-Oxo-2-{(Z)-pent-2-enyl}cyclopentyl]octanoate + CoA_c => AMP_c + Pyrophosphate_c + OPC8-CoA | cytosol | 6.2.1.- | OPCL1 [AT1G20510] | -
ACX3 (ACYL-COA OXIDASE 3); acyl-CoA oxidase | OPC8-CoA + FAD => trans-2-Enoyl-OPC8-CoA + FADH2 | cytosol | 1.3.3.6 | ACX3 [AT1G06290] or ACX6 [AT1G06310] or ACX5 [AT2G35690] or ACX4 [AT3G51840] or ACX1 [AT4G16760] or ACX2 [AT5G65110] | -

Subsystem: alpha-Linolenic acid metabolism